Path2Models BMID000000141745: N-Glycan biosynthesis
Organism: Microcystis aeruginosa (strain NIES-843)
1 reaction and 3 genes.
The model assigns no subsystems; reactions are grouped by the KEGG pathway of their KEGG reaction, so a group may be only a fragment of its pathway. Arrows are two-way because the pipeline did not curate directions.

reaction | equation | compartment | EC | gene rule | PMID
MNXR59218_i: GDPmannose:dolichyl-phosphate O-beta-D-mannosyltransferase | H(+) + GDP-alpha-D-mannose + Dolichyl phosphate <=> Dolichyl phosphate D-mannose + GDP(2-) | intracellular | 2.4.1.83 | MAE_40030 or MAE_41990 or MAE_60890 | -